One subsystem of Path2Models BMID000000142719, a genome-scale metabolic model of Pleurocapsa sp. PCC 7327: 14 reactions and 11 genes.
The model assigns no subsystems; reactions are grouped by the KEGG pathway of their KEGG reaction, so a group may be only a fragment of its pathway. Arrows are two-way because the pipeline did not curate directions.

1. Biotinyl-5'-AMP:apo-[carboxylase] ligase (AMP-forming), EC 6.3.4.10, 6.3.4.11, 6.3.4.15, 6.3.4.9
   H(+) + AMP + Holo-[carboxylase] <=> biotinyl-5'-AMP + Apo-[carboxylase]  (intracellular)
   Genes: Ple7327_3343

2. biotin:CoA ligase (AMP-forming), EC 6.2.1.11, 6.3.4.10, 6.3.4.11, 6.3.4.15, 6.3.4.9
   H(+) + ATP + biotin <=> diphosphate(3-) + biotinyl-5'-AMP  (intracellular)
   Genes: Ple7327_3343

3. dethiobiotin:sulfur sulfurtransferase, EC 2.8.1.6
   2 H(+) + dethiobiotin(1-) + 2 S-adenosyl-L-methionine + 2 e(-) + a sulfur acceptor <=> biotin + 2 5'-deoxyadenosine + 2 L-methionine zwitterion  (intracellular)
   Genes: Ple7327_3370

4. 7,8-Diaminononanoate:carbon-dioxide cyclo-ligase, EC 6.3.3.3
   3 H(+) + dethiobiotin(1-) + ADP + phosphate <=> 7,8-diaminononanoate cation + CO(2) + ATP  (intracellular)
   Genes: Ple7327_3139

5. 6-Carboxyhexanoyl-CoA:L-alanine C-carboxyhexanoyltransferase (decarboxylating), EC 2.3.1.47
   H(+) + L-alanine zwitterion + pimeloyl-CoA(5-) <=> 8-amino-7-oxononanoic acid zwitterion + CoA + CO(2)  (intracellular)
   Genes: Ple7327_3390

6. RXN-11484.c, EC 2.3.1.47
   8-amino-7-oxononanoic acid zwitterion + CO(2) + holo-[acyl-carrier protein] <=> Pimelyl-[acyl-carrier protein] + L-alanine zwitterion  (intracellular)
   Genes: Ple7327_3390

7. glutaryl-[acp]-methyl-ester:malonyl-[acyl-carrier protein] C-acyltransferase (decarboxylating), EC 2.3.1.179, 2.3.1.41
   CO(2) + holo-[acyl-carrier protein] + 3-Ketopimeloyl-[acp] methyl ester <=> carboxyacetyl-[acyl-carrier protein] + Glutaryl-[acp] methyl ester  (intracellular)
   Genes: Ple7327_1792 or Ple7327_2973

8. glutaryl-[acp]-methyl-ester:NADP+ oxidoreductase, EC 1.3.1.10
   H(+) + NADPH + Enoylglutaryl-[acp] methyl ester <=> NADP(+) + Glutaryl-[acp] methyl ester  (intracellular)
   Genes: Ple7327_2384

9. 3-hydroxyglutaryl-[acp]-methyl-ester:NADP+ oxidoreductase, EC 1.1.1.100
   H(+) + NADPH + 3-Ketoglutaryl-[acp] methyl ester <=> NADP(+) + 3-Hydroxyglutaryl-[acp] methyl ester  (intracellular)
   Genes: Ple7327_0257 or Ple7327_1065 or Ple7327_4651

10. 3-hydroxyglutaryl-[acp]-methyl-ester hydro-lyase, EC 4.2.1.59
   H2O + Enoylglutaryl-[acp] methyl ester <=> 3-Hydroxyglutaryl-[acp] methyl ester  (intracellular)
   Genes: Ple7327_1047

11. 3-hydroxypimeloyl-[acp]-methyl-ester:NADP+ oxidoreductase, EC 1.1.1.100
   H(+) + NADPH + 3-Ketopimeloyl-[acp] methyl ester <=> NADP(+) + 3-Hydroxypimeloyl-[acp] methyl ester  (intracellular)
   Genes: Ple7327_0257 or Ple7327_1065 or Ple7327_4651

12. 3-hydroxypimeloyl-[acp]-methyl-ester hydro-lyase, EC 4.2.1.59
   H2O + Enoylpimeloyl-[acp] methyl ester <=> 3-Hydroxypimeloyl-[acp] methyl ester  (intracellular)
   Genes: Ple7327_1047

13. pimelyl-[acyl-carrier protein]-methyl-ester:NADP+ oxidoreductase, EC 1.3.1.10
   H(+) + NADPH + Enoylpimeloyl-[acp] methyl ester <=> Pimelyl-[acyl-carrier protein] methyl ester + NADP(+)  (intracellular)
   Genes: Ple7327_2384

14. malonyl-[acyl-carrier protein]-methyl-ester:malonyl-[acyl-carrier protein] C-acyltransferase, EC 2.3.1.179, 2.3.1.41
   CO(2) + holo-[acyl-carrier protein] + 3-Ketoglutaryl-[acp] methyl ester <=> carboxyacetyl-[acyl-carrier protein] + Malonyl-[acp] methyl ester  (intracellular)
   Genes: Ple7327_1792 or Ple7327_2973

Genes: Ple7327_3343, Ple7327_3370, Ple7327_3139, Ple7327_3390, Ple7327_0257, Ple7327_1065, Ple7327_4651, Ple7327_1047, Ple7327_2384, Ple7327_1792, Ple7327_2973

Subsystem: Biotin metabolism